One subsystem of EMBL GEMs Lactonifactor longoviformis DSM 17459, a genome-scale metabolic model of Lactonifactor longoviformis DSM 17459: 7 reactions and 4 genes.
The model file names no subsystems; reactions are grouped by the subsystem or pathway that their identifiers have in BiGG, VMH, KEGG or MetaCyc, so a group may be only a fragment of its pathway.

- H2O + Two disacharide linked murein units, tripeptide crosslinked tripeptide (A2pm->A2pm) (middle of chain) => Two linked disacharide tripeptide murein units (uncrosslinked, middle of chain) in the periplasm. Murein L,D-endopeptidase (murein3px3p) (periplasm), encoded by WP_072852858.1.
- Two linked disacharide tripeptide murein units (uncrosslinked, middle of chain) => 2 N-Acetyl-D-glucosamine(anhydrous)N-Acetylmuramyl-tripeptide in the periplasm. Murein lytic transglycosylase (murein3p3p) (periplasm), no gene assigned.
- N-Acetyl-D-glucosamine(anhydrous)N-Acetylmuramyl-tripeptide + H2O => L-alanine-D-glutamate-meso-2,6-diaminoheptanedioate + N-Acetyl-D-glucosamine(anhydrous)N-Acetylmuramic acid in the periplasm. N-Acetyl-D-glucosamine(anhydrous)N-Acetylmuramyl-tripeptide amidase (periplasm), encoded by WP_072854847.1 or WP_084067981.1.
- ATP [cytosol] + H2O [cytosol] + L-alanine-D-glutamate-meso-2,6-diaminoheptanedioate [periplasm] => L-alanine-D-glutamate-meso-2,6-diaminoheptanedioate [cytosol] + ADP [cytosol] + H+ [cytosol] + Phosphate [cytosol]. Tripeptide (LalaDgluMdap) transport via ABC system (periplasm), no gene assigned.
- L-alanine-D-glutamate-meso-2,6-diaminoheptanedioate + H2O => Meso-2,6-Diaminoheptanedioate + L-alanine-D-glutamate in the cytosol. L-alanyl-gamma-D-glutamyl-meso-diaminopimelate hydrolase, no gene assigned.
- L-alanine-D-glutamate <=> L-alanine-L-glutamate in the cytosol. L-alanyl-gamma-glutamate epimerase (EC 5.1.1.20), no gene assigned.
- L-alanine-L-glutamate + H2O => L-Alanine + L-Glutamate in the cytosol. L-alanyl-gamma-L-glutamate peptidase (EC 3.4.13.18), encoded by WP_072850946.1.

Subsystem: Murein Recycling